One subsystem of Path2Models BMID000000142340, a genome-scale metabolic model of Chlamydia trachomatis A/5291: 1 reaction and 1 gene.
The model assigns no subsystems; reactions are grouped by the KEGG pathway of their KEGG reaction, so a group may be only a fragment of its pathway. Arrows are two-way because the pipeline did not curate directions.

- 2-oxoglutarate + L-phenylalanine <=> keto-phenylpyruvate + L-glutamate in the intracellular. L-Phenylalanine:2-oxoglutarate aminotransferase (EC 2.6.1.1, 2.6.1.24, 2.6.1.42, 2.6.1.5, 2.6.1.57, 2.6.1.58, 2.6.1.60, 2.6.1.7, 2.6.1.9), encoded by MetaCyc_GJU4_672_MONOMER. KEGG R00694.

Subsystem: Tropane, piperidine and pyridine alkaloid biosynthesis